Cardiolipin Biosynthesis CL(14:1(11Z)/16:0/18:0/22:1(11Z)) (PW010022)

Organism: Saccharomyces cerevisiae S288C
Source: YMDB

Proteins
Probable 1-acyl-sn-glycerol-3-phosphate acyltransferase (SLC1, YDL052C, P33333); Glycerol-3-phosphate O-acyltransferase 1 (GPT1, YBL011W, P32784); Glycerol-3-phosphate O-acyltransferase 2 (GPT2, YKR067W, P36148); Lysophospholipid acyltransferase (ALE1, YOR175C, Q08548); CDP-diacylglycerol--glycerol-3-phosphate 3-phosphatidyltransferase (PGS1, YCL004W, P25578); Phosphatidate cytidylyltransferase (CDS1, YBR029C, P38221); Cardiolipin synthase (CRD1, YDL142C, Q07560); Lipase 5 (TGL5, YOR081C, Q12043); Lipase 4 (TGL4, YKR089C, P36165); Phosphatidylglycerophosphatase GEP4, mitochondrial (GEP4, YHR100C, P38812); Taz1p (N1NWI7); Cld1p (N1P9W4); Mitochondrial distribution and morphology protein 35 (MDM35, YKL053C-A, O60200); Mitochondrial distribution and morphology protein 10 (MDM10, YAL010C, P18409); Maintenance of mitochondrial morphology protein 1 (MMM1, YLL006W, P41800); Mitochondrial distribution and morphology protein 34 (MDM34, YGL219C, P53083); Phosphatidate cytidylyltransferase, mitochondrial (TAM41, YGR046W, P53230); Protein UPS1, mitochondrial (UPS1, YLR193C, Q05776); Lysophosphatidic acid:oleoyl-CoA acyltransferase 1 (LOA1, YPR139C, Q06508); Mitochondrial distribution and morphology protein 12 (MDM12, YOL009C, Q92328)

Metabolites
Coenzyme A; Glycerol 3-phosphate; Pyrophosphate; LPA(16:0/0:0); Cytidine triphosphate; Palmityl-CoA; Dihydroxyacetone phosphate; Cytidine monophosphate; NADPH; NADP; hexadec-2-enoyl-CoA; palmitoyl-CoA; hydron; water; phosphate; PA(16:0/16:1(9Z)); CL(14:1(11Z)/16:0/18:0/22:1(11Z)); 1-MLCL(0:0/16:0/16:0/16:0); 2-MLCL(16:0/16:0/16:0/0:0); CDP-DG(14:1(11Z)/16:0); CDP-DG(16:0/16:0); PA(14:1(11Z)/16:0); PGP(14:1(11Z)/16:0); PG(14:1(11Z)/16:0); Glycerone phosphate

Reactions of these enzymes among the pathway's metabolites
1. PA(14:1(11Z)/16:0) + Hydrogen Ion + Cytidine triphosphate => Pyrophosphate + CDP-DG(14:1(11Z)/16:0); enzyme: Phosphatidate cytidylyltransferase (CDS1), Phosphatidate cytidylyltransferase, mitochondrial (TAM41)
2. CDP-DG(14:1(11Z)/16:0) + Glycerol 3-phosphate => PGP(14:1(11Z)/16:0) + Hydrogen Ion + Cytidine monophosphate; enzyme: CDP-diacylglycerol--glycerol-3-phosphate 3-phosphatidyltransferase (PGS1)
3. PGP(14:1(11Z)/16:0) + Water => Phosphate + PG(14:1(11Z)/16:0); enzyme: Phosphatidylglycerophosphatase GEP4, mitochondrial (GEP4)
4. PG(14:1(11Z)/16:0) + CDP-DG(16:0/16:0) => Cytidine monophosphate + Hydrogen Ion + CL(14:1(11Z)/16:0/18:0/22:1(11Z)); enzyme: Cardiolipin synthase (CRD1)
5. CL(14:1(11Z)/16:0/18:0/22:1(11Z)) => 1-MLCL(0:0/16:0/16:0/16:0); enzyme: Cld1p (N1P9W4)
6. 2-MLCL(16:0/16:0/16:0/0:0) => CL(14:1(11Z)/16:0/18:0/22:1(11Z)); enzyme: Taz1p (N1NWI7)